Degradation of aromatic compounds - Ferrovum myxofaciens
KEGG pathway fmy01220
Organism: Ferrovum myxofaciens (Prokaryotes > Bacteria > Betaproteobacteria > Ferrovum)
The steps and any description are KEGG's general ones. This genome's genes are matched to them by orthology.
Class: Pathway map

Microorganisms are known to be capable of degrading diverse chemical substances including man-made chemicals in the environment that are mostly aromatic compounds. This diagram illustrates combination patterns of reaction modules for biodegradation of aromatic compounds, consisting of three main types of ring dihydroxylation modules, followed by meta- or ortho-cleavage modules, together with an optional preprocessing module for converting methyl group to carboxyl group on the aromatic ring.

Reactions:
* 2-Hydroxy-2,4-pentadienoate => 4-Hydroxy-2-oxopentanoate. 2-Hydroxy-2,4-pentadienoate + H2O <=> 4-Hydroxy-2-oxopentanoate (R02601, EC 4.2.1.80). Catalysed by 2-keto-4-pentenoate hydratase: HO273_02380.
